UTI89 (PaulineGHG/aucomana): N10-formyl-tetrahydrofolate biosynthesis
Organism: an organism or community that the file does not name
8 reactions and 12 genes.

1. hypothetical protein YgfA (5-FORMYL-THF-CYCLO-LIGASE-RXN)
   a (6S)-5-formyltetrahydrofolate + ATP -> a 5,10-methenyltetrahydrofolate + ADP + phosphate  (cytosol)
   Genes: UTI89_C3298

2. 5,10-methylene-tetrahydrofolate dehydrogenase; 5,10-methylene-tetrahydrofolate cyclohydrolase (METHENYLTHFCYCLOHYDRO-RXN)
   a 5,10-methenyltetrahydrofolate + H2O <-> an N10-formyltetrahydrofolate + H+  (cytosol)
   Genes: UTI89_C0559

3. 5,10-methylene-tetrahydrofolate dehydrogenase; 5,10-methylene-tetrahydrofolate cyclohydrolase (METHYLENETHFDEHYDROG-NADP-RXN)
   a 5,10-methylenetetrahydrofolate + NADP+ <-> a 5,10-methenyltetrahydrofolate + NADPH  (cytosol)
   Genes: UTI89_C0559

4. regulator for metE and MetH (HOMOCYSMETB12-RXN)
   L-homocysteine + a 5-methyltetrahydrofolate -> L-methionine + a tetrahydrofolate  (cytosol)
   Genes: (UTI89_C4577) or (UTI89_C4392)

5. decarboxylating glycine dehydrogenase (GCVMULTI-RXN)
   glycine + a tetrahydrofolate + NAD+ <-> a 5,10-methylenetetrahydrofolate + ammonium + CO2 + NADH  (cytosol)
   Genes: (UTI89_C3288) or (UTI89_C3290) or (UTI89_C3289)

6. serine hydroxymethyltransferase (GLYOHMETRANS-RXN)
   L-serine + a tetrahydrofolate <-> a 5,10-methylenetetrahydrofolate + glycine + H2O  (cytosol)
   Genes: UTI89_C2870

7. thymidylate synthetase (THYMIDYLATESYN-RXN)
   a 5,10-methylenetetrahydrofolate + dUMP -> dTMP + a 7,8-dihydrofolate  (cytosol)
   Genes: (UTI89_C3229) or (UTI89_C4433)

8. dihydrofolate reductase (DIHYDROFOLATEREDUCT-RXN)
   a 7,8-dihydrofolate + NADPH + H+ -> a tetrahydrofolate + NADP+  (cytosol)
   Genes: (UTI89_C0054) or (UTI89_C1794)

Genes: UTI89_C3298, UTI89_C0054, UTI89_C1794, UTI89_C3288, UTI89_C3290, UTI89_C3289, UTI89_C2870, UTI89_C4577, UTI89_C4392, UTI89_C0559, UTI89_C3229, UTI89_C4433